B_uniformis_HM_715 (behzadk/ParaGEM): Lipopolysaccharide Biosynthesis / Recycling
Organism: an organism or community that the file does not name
49 reactions and 22 genes.
The model file names no subsystems; reactions are grouped by the subsystem or pathway that their identifiers have in BiGG, VMH, KEGG or MetaCyc, so a group may be only a fragment of its pathway.

1. 3-deoxy -D-manno-octulosonic -acid 8-phosphate synthase (KDOPS), EC 2.5.1.55
   D-Arabinose 5-phosphate + H2O + Phosphoenolpyruvate -> 3-Deoxy-D-manno-octulosonate 8-phosphate + Phosphate  (cytosol)
   Genes: EIY74576_1

2. 3-deoxy-manno-octulosonate-8-phosphatase (KDOPP), EC 3.1.3.45
   H2O + 3-Deoxy-D-manno-octulosonate 8-phosphate -> 3-Deoxy-D-manno-2-octulosonate + Phosphate  (cytosol)
   Genes: EIY73756_1

3. 3-deoxy-manno-octulosonate cytidylyltransferase (KDOCT2), EC 2.7.7.38
   CTP + 3-Deoxy-D-manno-2-octulosonate -> CMP-3-deoxy-D-manno-octulosonate + Diphosphate  (cytosol)
   Genes: EIY71548_1

4. 3-deoxy-D-manno-octulosonic acid transferase (MOAT), EC 2.4.99.12
   CMP-3-deoxy-D-manno-octulosonate + 2,3,2'3'-Tetrakis(beta-hydroxymyristoyl)-D-glucosaminyl-1,6-beta-D-glucosamine 1,4'-bisphosphate -> CMP + H+ + KDO-lipid IV(A)  (cytosol)
   Genes: EIY79332_1

5. 3-deoxy-D-manno-octulosonic acid transferase (MOAT2), EC 2.4.99.13
   CMP-3-deoxy-D-manno-octulosonate + KDO-lipid IV(A) -> CMP + H+ + KDO(2)-lipid IV(A)  (cytosol)
   Genes: EIY79332_1

6. Endotoxin Synthesis (lauroyl transferase) (EDTXS1), EC 2.3.1.241
   Dodecanoyl-ACP (n-C12:0ACP) + KDO(2)-lipid IV(A) -> Acyl carrier protein + KDO(2)-lipid IV(A) with laurate  (cytosol)

7. UDP-N-acetylglucosamine acyltransferase (UAGAAT), EC 2.3.1.129
   (R)-3-Hydroxytetradecanoyl-[acyl-carrier protein] + UDP-N-acetyl-D-glucosamine <-> Acyl carrier protein + UDP-3-O-(3-hydroxytetradecanoyl)-N-acetylglucosamine  (cytosol)
   Genes: EIY74748_1 or (EIY74748_1 and EIY78158_1)

8. UDP-2-N-acetylglucose-2,3-diamine acyltransferase (UAGAATN)
   (R)-3-Hydroxytetradecanoyl-[acyl-carrier protein] + UDP-2-N-acetylglucose-2,3-diamine <-> Acyl carrier protein + H+ + UDP-3-N-(3-hydroxytetradecanoyl)-2-N-acetylglucosediamine  (cytosol)
   Genes: EIY74748_1

9. UDP-3-N-2-N-acetylglucosediamine deacetylase (UHGADAN)
   H2O + UDP-3-N-(3-hydroxytetradecanoyl)-2-N-acetylglucosediamine -> Acetate + UDP-3-N-(3-hydroxytetradecanoyl)-glucose-2,3-diamine  (cytosol)

10. UDP-3-N-(3-hydroxymyristoyl)glucosediamine 2-N-acyltransferase (U23GAATN)
   (R)-3-Hydroxytetradecanoyl-[acyl-carrier protein] + UDP-3-N-(3-hydroxytetradecanoyl)-glucose-2,3-diamine -> Acyl carrier protein + H+ + UDP-2,3-bis(3-hydroxytetradecanoyl)glucosediamine  (cytosol)
   Genes: EIY74750_1

11. Lipid A disaccaride synthase (glucosediaminyl) (LPADSSN)
   2,3-Bis(3-hydroxytetradecanoyl)-beta-D-glucosediamine 1-phosphate + UDP-2,3-bis(3-hydroxytetradecanoyl)glucosediamine -> H+ + UDP + Lipid A Disaccharide (glucosediaminyl)  (cytosol)
   Genes: EIY75252_1

12. Tetraacyldisaccharide 4'kinase (glucosediaminyl) (TDSKN)
   ATP + Lipid A Disaccharide (glucosediaminyl) -> ADP + H+ + 2,3,2'3'-Tetrakis(beta-hydroxymyristoyl)-D-glucosaminyl-1,6-beta-D-glucosediaminyl 1,4'-bisphosphate  (cytosol)
   Genes: EIY74227_1

13. 3-deoxy-D-manno-octulosonic acid transferase (glucosediaminyl) (MOATN)
   CMP-3-deoxy-D-manno-octulosonate + 2,3,2'3'-Tetrakis(beta-hydroxymyristoyl)-D-glucosaminyl-1,6-beta-D-glucosediaminyl 1,4'-bisphosphate -> CMP + H+ + KDO-lipid IV(A) (glucosediaminyl)  (cytosol)
   Genes: EIY79332_1

14. 3-deoxy-D-manno-octulosonic acid transferase (glucosediaminyl) (MOAT2N)
   CMP-3-deoxy-D-manno-octulosonate + KDO-lipid IV(A) (glucosediaminyl) -> CMP + H+ + KDO(2)-lipid IV(A) (glucosediaminyl)  (cytosol)
   Genes: EIY79332_1

15. Endotoxin Synthesis (lauroyl transferase) (glucosediaminyl) (EDTXS1N)
   Dodecanoyl-ACP (n-C12:0ACP) + KDO(2)-lipid IV(A) (glucosediaminyl) -> Acyl carrier protein + KDO(2)-lipid IV(A) with laurate (glucosediaminyl)  (cytosol)

16. Endotoxin Synthesis (myristoyl transferase) (glucosediaminyl) (EDTXS2N)
   Myristoyl-ACP (n-C14:0ACP) + KDO(2)-lipid IV(A) with laurate (glucosediaminyl) -> Acyl carrier protein + KDO(2)-lipid (A) (glucosediaminyl)  (cytosol)

17. Heptosyltransferase I (LPS core synthesis) (glucosediaminyl) (HEPT1N)
   ADP-L-glycero-D-manno-heptose + KDO(2)-lipid (A) (glucosediaminyl) -> ADP + H+ + Heptosyl-kdo2-lipidA (glucosediaminyl)  (cytosol)

18. Heptosyltransferase II (LPS core synthesis) (glucosediaminyl) (HEPT2N)
   ADP-L-glycero-D-manno-heptose + Heptosyl-kdo2-lipidA (glucosediaminyl) -> ADP + H+ + Heptosyl-heptosyl-kdo2-lipidA (glucosediaminyl)  (cytosol)

19. Glucosyltransferase (LPS core synthesis) (glucosediamine) (glucosyl-(1->4Hep1)-heptosyl-(1->3)-heptosyl-(1->5)-kdo2-lipidA) (GLCTR4N)
   UDPglucose + Heptosyl-heptosyl-kdo2-lipidA (glucosediaminyl) -> H+ + UDP + Glucosyl-heptosyl-heptosyl-kdo2-lipidA (glucosediamine)  (cytosol)

20. Heptosyltransferase (LPS core synthesis) (glucosediamine) (heptosyl-(1->3Hep2)-glucosyl-(1->4Hep1)-heptosyl-(1->3)-heptosyl-(1->5)-kdo2-lipidA) (HEPT5N)
   ADP-L-glycero-D-manno-heptose + Glucosyl-heptosyl-heptosyl-kdo2-lipidA (glucosediamine) -> ADP + H+ + Heptosyl-glucosyl-heptosyl-heptosyl-kdo2-lipidA (glucosediamine)  (cytosol)

21. Geobacter metallireucens modelified lipid A transport via ABC system (periplasm) (GM2LIPAabcpp)
   ATP [cytosol] + H2O [cytosol] + Heptosyl-glucosyl-heptosyl-heptosyl-kdo2-lipidA (glucosediamine) [cytosol] -> ADP [cytosol] + H+ [cytosol] + Phosphate [cytosol] + Heptosyl-glucosyl-heptosyl-heptosyl-kdo2-lipidA (glucosediamine) [periplasm]
   Genes: EIY78131_1

22. 4-amino-4-deoxy-L-arabinotransferase (LPS lipid A modification, periplasmic face of membrane)) (LA4NTGM2pp)
   Undecaprenyl phosphate-4-amino-4-deoxy-L-arabinose + Heptosyl-glucosyl-heptosyl-heptosyl-kdo2-lipidA (glucosediamine) -> Undecaprenyl phosphate + 4-Amino-4-deoxy-L-arabinose modified core oligosaccharide lipid A (G. metallireducens, variant 2)  (periplasm)

23. G. metallireducens core lipid A transport via ABC system (periplasm to extracellular) (GM2LIPAabctex)
   ATP [cytosol] + H2O [cytosol] + 4-Amino-4-deoxy-L-arabinose modified core oligosaccharide lipid A (G. metallireducens, variant 2) [periplasm] -> ADP [cytosol] + H+ [cytosol] + Phosphate [cytosol] + 4-Amino-4-deoxy-L-arabinose modified core oligosaccharide lipid A (G. metallireducens, variant 2) [extracellular space]

24. Undecaprenyl phosphate transport (cytoplasm to periplasm) (UDCPPtppi)
   Undecaprenyl phosphate [periplasm] -> Undecaprenyl phosphate [cytosol]

25. Galactosyltransferase LPS O antigen biosynthesis (OGLT)
   Undecaprenyl phosphate + UDPgalactose -> UMP + Undecaprenyl-diphosphate-galactose  (cytosol)

26. Rhamnosyl transferase LPS O antigen biosynthesis (ORLT)
   DTDP-L-rhamnose + Undecaprenyl-diphosphate-galactose -> DTDP + H+ + Undecaprenyl-diphosphate-galactose-rhamnose  (cytosol)

27. Mannosyl transferase LPS O antigen biosynthesis (OMLT)
   GDP-D-mannose + Undecaprenyl-diphosphate-galactose-rhamnose -> GDP + H+ + Undecaprenyl-diphosphate-galactose-rhamnose-mannose  (cytosol)

28. Abequosyl transferase LPS O antigen biosynthesis (OALT)
   Undecaprenyl-diphosphate-galactose-rhamnose-mannose + CDP-abequose -> CDP + H+ + Undecaprenyl diphosphate galactose-rhamnose-mannose-abequose  (cytosol)

29. UDP-N-2,N-3-di-(3-hydroxyacyl)glucosediamine pyrophosphatase (USHDN)
   H2O + UDP-2,3-bis(3-hydroxytetradecanoyl)glucosediamine -> 2 H+ + UMP + 2,3-Bis(3-hydroxytetradecanoyl)-beta-D-glucosediamine 1-phosphate  (cytosol)
   Genes: EIY76220_1

30. UDP-3-O-acetylglucosamine deacetylase (UHGADA), EC 3.5.1.108
   H2O + UDP-3-O-(3-hydroxytetradecanoyl)-N-acetylglucosamine -> Acetate + UDP-3-O-(3-hydroxytetradecanoyl)-D-glucosamine  (cytosol)
   Genes: EIY74749_1

31. UDP-3-O-(3-hydroxymyristoyl)glucosamine acyltransferase (U23GAAT), EC 2.3.1.191
   (R)-3-Hydroxytetradecanoyl-[acyl-carrier protein] + UDP-3-O-(3-hydroxytetradecanoyl)-D-glucosamine -> Acyl carrier protein + H+ + UDP-2,3-bis(3-hydroxytetradecanoyl)glucosamine  (cytosol)
   Genes: EIY74750_1

32. Lipid A disaccaride synthase (LPADSS), EC 2.4.1.182
   2,3-Bis(3-hydroxytetradecanoyl)-beta-D-glucosaminyl 1-phosphate + UDP-2,3-bis(3-hydroxytetradecanoyl)glucosamine -> H+ + Lipid A Disaccharide + UDP  (cytosol)
   Genes: EIY75252_1

33. Tetraacyldisaccharide 4'kinase (TDSK), EC 2.7.1.130
   ATP + Lipid A Disaccharide -> ADP + H+ + 2,3,2'3'-Tetrakis(beta-hydroxymyristoyl)-D-glucosaminyl-1,6-beta-D-glucosamine 1,4'-bisphosphate  (cytosol)
   Genes: EIY74227_1

34. UDP-sugar hydrolase (USHD), EC 3.6.1.54
   H2O + UDP-2,3-bis(3-hydroxytetradecanoyl)glucosamine -> 2 H+ + 2,3-Bis(3-hydroxytetradecanoyl)-beta-D-glucosaminyl 1-phosphate + UMP  (cytosol)
   Genes: EIY76220_1

35. Endotoxin Synthesis (myristoyl transferase) (EDTXS2), EC 2.3.1.243
   KDO(2)-lipid IV(A) with laurate + Myristoyl-ACP (n-C14:0ACP) -> Acyl carrier protein + KDO(2)-lipid (A)  (cytosol)

36. Lipid A transport via ABC system (periplasm) (LIPAabcpp)
   ATP [cytosol] + H2O [cytosol] + KDO(2)-lipid (A) [cytosol] -> ADP [cytosol] + H+ [cytosol] + Phosphate [cytosol] + KDO(2)-lipid (A) [periplasm]
   Genes: EIY74714_1 or EIY78131_1

37. Phosphoethanolamine transferase (c-C16:1) (PETNT161pp)
   KDO(2)-lipid (A) + Phosphatidylethanolamine (dihexadec-9enoyl, n-C16:1) -> 1,2-Diacyl-sn-glycerol (dihexadec-9-enoyl, n-C16:1) + Phosphoethanolamine KDO(2)-lipid (A)  (periplasm)
   Genes: EIY71375_1

38. Phosphoethanolamine lipid A transport via vector (periplasm to extracellular) (ENLIPAtex)
   Phosphoethanolamine KDO(2)-lipid (A) [periplasm] -> Phosphoethanolamine KDO(2)-lipid (A) [extracellular space]

39. Phosphoethanolamine transferase (c-C16:1) (PETNT181pp)
   KDO(2)-lipid (A) + Phosphatidylethanolamine (dioctadec-11-enoyl, n-C18:1) -> 1,2-Diacyl-sn-glycerol (dioctadec-11-enoyl, n-C18:1) + Phosphoethanolamine KDO(2)-lipid (A)  (periplasm)
   Genes: EIY71375_1

40. Sedoheptulose 7-phosphate isomerase (S7PI), EC 5.3.1.28
   Sedoheptulose 7-phosphate -> D-Glycero-D-manno-heptose 7-phosphate  (cytosol)
   Genes: EIY78144_1

41. D-glycero-D-manno-heptose 7-phosphate kinase (GMHEPK)
   ATP + D-Glycero-D-manno-heptose 7-phosphate -> ADP + D-Glycero-D-manno-heptose 1,7-bisphosphate + H+  (cytosol)
   Genes: EIY72066_1 or EIY78146_1

42. D-glycero-D-manno-heptose 1,7-bisphosphate phosphatase (GMHEPPA)
   D-Glycero-D-manno-heptose 1,7-bisphosphate + H2O -> D-Glycero-D-manno-heptose 1-phosphate + Phosphate  (cytosol)
   Genes: EIY78145_1

43. D-glycero-D-manno-hepose 1-phosphate adenyltransferase (GMHEPAT), EC 2.7.7.70
   ATP + D-Glycero-D-manno-heptose 1-phosphate + H+ -> ADP-D-glycero-D-manno-heptose + Diphosphate  (cytosol)
   Genes: EIY72066_1 or EIY78146_1

44. ADP-D-glycero-D-manno-heptose epimerase (AGMHE), EC 5.1.3.20
   ADP-D-glycero-D-manno-heptose -> ADP-L-glycero-D-manno-heptose  (cytosol)
   Genes: EIY77377_1

45. UDP-N-acetylglucosamine 3-dehydrogenase, NAD-dependent (UACGAMDH)
   NAD+ + UDP-N-acetyl-D-glucosamine <-> H+ + NADH + UDP-2-acetamido-2-deoxy-alpha-D-ribo-hexopyranos-3-ulose  (cytosol)
   Genes: EIY81158_1

46. UDP-2-acetamido-2-deoxy-alpha-D-ribo-hexopyranos-3-ulose 3-aminotransferase (UACGAMOAT)
   L-Glutamate + UDP-2-acetamido-2-deoxy-alpha-D-ribo-hexopyranos-3-ulose <-> 2-Oxoglutarate + UDP-2-N-acetylglucose-2,3-diamine  (cytosol)
   Genes: EIY81721_1

47. UDP-4''-ketopentose:UDP-4-amino-4-deoxy-L-arabinose aminotransferase (UDPKAAT), EC 2.6.1.87
   L-Glutamate + UDP-4-keto-pyranose <-> 2-Oxoglutarate + Uridine 5''-diphospho-{beta}-4-deoxy-4-amino-L-arabinose  (cytosol)
   Genes: EIY72041_1

48. UDP-glucuronate C-4'' decarboxylase (UDPGDC), EC 1.1.1.305
   NAD+ + UDP-D-glucuronate -> CO2 + NADH + UDP-4-keto-pyranose  (cytosol)

49. Transport (cytoplasm to periplasm) (ULA4Ntppi)
   Undecaprenyl phosphate-4-amino-4-deoxy-L-arabinose [cytosol] -> Undecaprenyl phosphate-4-amino-4-deoxy-L-arabinose [periplasm]

Genes: EIY77377_1, EIY78131_1, EIY72066_1, EIY78146_1, EIY78145_1, EIY71548_1, EIY73756_1, EIY74576_1, EIY74714_1, EIY75252_1, EIY79332_1, EIY71375_1, EIY78144_1, EIY74227_1, EIY74750_1, EIY81158_1, EIY81721_1, EIY74748_1, EIY78158_1, EIY72041_1, EIY74749_1, EIY76220_1